8-amino-7-oxononanoate biosynthesis IV in an organism or community that the file does not name
Subsystem of GCA_003315195.1 (dienerlab/2026_strain_course), a genome-scale metabolic model of an organism or community that the file does not name. It holds 58 reactions and 10 genes.

1. Dodecanoyl-[acyl-carrier protein]:malonyl-CoA C-acyltransferase(decarboxylating, oxoacyl- and enoyl-reducing) (rxn05324_c0), EC 2.3.1.85, 2.3.1.86
   H+ + NADH + (2E)-Dodecenoyl-[acp] -> NAD + Dodecanoyl-ACP  (cytosol)
   Genes: QNRV01000002_1_2 or QNRV01000006_1_3 or QNRV01000006_1_4 or QNRV01000015_1_13 or QNRV01000019_1_58 or QNRV01000027_1_21 or QNRV01000027_1_22 or QNRV01000045_1_9

2. (3R)-3-Hydroxybutanoyl-[acyl-carrier-protein] hydro-lyase (rxn05329_c0), EC 4.2.1.59
   (R)-3-Hydroxybutanoyl-[acyl-carrier protein] -> H2O + But-2-enoyl-[acyl-carrier protein]  (cytosol)

3. Butyryl-[acyl-carrier protein]:malonyl-CoA C-acyltransferase(decarboxylating, oxoacyl- and enoyl-reducing) (rxn05322_c0), EC 2.3.1.85, 2.3.1.86
   H+ + NADH + But-2-enoyl-[acyl-carrier protein] -> NAD + Butyryl-ACP  (cytosol)
   Genes: QNRV01000002_1_2 or QNRV01000006_1_3 or QNRV01000006_1_4 or QNRV01000015_1_13 or QNRV01000019_1_58 or QNRV01000027_1_21 or QNRV01000027_1_22 or QNRV01000045_1_9

4. 3-hydroxyacyl-[acyl-carrier-protein] dehydratase (n-C4:0) (rxn07981_c0), EC 4.2.1.59
   (R)-3-Hydroxyacyl-[acyl-carrier protein] <-> H2O + But-2-enoyl-[acyl-carrier protein]  (cytosol)

5. (3R)-3-Hydroxybutanoyl-[acyl-carrier-protein] hydro-lyase (rxn05330_c0), EC 2.3.1.85, 2.3.1.86
   D-3-Hydroxyhexanoyl-[acp] <-> H2O + (2E)-Hexenoyl-[acp]  (cytosol)
   Genes: QNRV01000002_1_2 or QNRV01000006_1_3 or QNRV01000006_1_4 or QNRV01000015_1_13 or QNRV01000027_1_21 or QNRV01000027_1_22 or QNRV01000045_1_9

6. Hexanoyl-[acyl-carrier protein]:malonyl-CoA C-acyltransferase(decarboxylating, oxoacyl- and enoyl-reducing) (rxn05326_c0), EC 2.3.1.85, 2.3.1.86
   H+ + NADH + (2E)-Hexenoyl-[acp] -> NAD + Hexanoyl-ACP  (cytosol)
   Genes: QNRV01000002_1_2 or QNRV01000006_1_3 or QNRV01000006_1_4 or QNRV01000015_1_13 or QNRV01000019_1_58 or QNRV01000027_1_21 or QNRV01000027_1_22 or QNRV01000045_1_9

7. (3R)-3-Hydroxypalmitoyl-[acyl-carrier-protein] hydro-lyase (rxn05332_c0), EC 2.3.1.85, 2.3.1.86
   R-3-hydroxypalmitoyl-acyl-carrierprotein- <-> H2O + (2E)-Hexadecenoyl-[acp]  (cytosol)
   Genes: QNRV01000002_1_2 or QNRV01000006_1_3 or QNRV01000006_1_4 or QNRV01000015_1_13 or QNRV01000027_1_21 or QNRV01000027_1_22 or QNRV01000045_1_9

8. Hexadecanoyl-[acyl-carrier protein]:malonyl-CoA C-acyltransferase(decarboxylating, oxoacyl- and enoyl-reducing) (rxn05328_c0), EC 2.3.1.85, 2.3.1.86
   H+ + NADH + (2E)-Hexadecenoyl-[acp] -> NAD + hexadecanoyl-acp  (cytosol)
   Genes: QNRV01000002_1_2 or QNRV01000006_1_3 or QNRV01000006_1_4 or QNRV01000015_1_13 or QNRV01000019_1_58 or QNRV01000027_1_21 or QNRV01000027_1_22 or QNRV01000045_1_9

9. trans hexadecenoyl-[acp] reductase (rxn08392_c0), EC 1.3.1.9
   H+ + NADH + (2E)-Hexadecenoyl-[acp] -> NAD + Palmitoyl-ACP  (cytosol)
   Genes: QNRV01000019_1_58

10. (3R)-3-Hydroxybutanoyl-[acyl-carrier-protein] hydro-lyase (rxn05334_c0), EC 2.3.1.85, 2.3.1.86
   (R)-3-Hydroxyoctanoyl-[acyl-carrier protein] -> H2O + (2E)-Octenoyl-[acp]  (cytosol)
   Genes: QNRV01000002_1_2 or QNRV01000006_1_3 or QNRV01000006_1_4 or QNRV01000015_1_13 or QNRV01000027_1_21 or QNRV01000027_1_22 or QNRV01000045_1_9

11. Octanoyl-[acyl-carrier protein]:malonyl-CoA C-acyltransferase(decarboxylating, oxoacyl- and enoyl-reducing) (rxn05325_c0), EC 2.3.1.85, 2.3.1.86
   H+ + NADH + (2E)-Octenoyl-[acp] -> NAD + Octanoyl-ACP  (cytosol)
   Genes: QNRV01000002_1_2 or QNRV01000006_1_3 or QNRV01000006_1_4 or QNRV01000015_1_13 or QNRV01000019_1_58 or QNRV01000027_1_21 or QNRV01000027_1_22 or QNRV01000045_1_9

12. (3R)-3-Hydroxypalmitoyl-[acyl-carrier-protein] hydro-lyase (rxn05335_c0), EC 2.3.1.85, 2.3.1.86
   HMA <-> H2O + (2E)-Tetradecenoyl-[acp]  (cytosol)
   Genes: QNRV01000002_1_2 or QNRV01000006_1_3 or QNRV01000006_1_4 or QNRV01000015_1_13 or QNRV01000027_1_21 or QNRV01000027_1_22 or QNRV01000045_1_9

13. Tetradecanoyl-[acyl-carrier protein]:malonyl-CoA C-acyltransferase(decarboxylating, oxoacyl- and enoyl-reducing) (rxn05323_c0), EC 2.3.1.85, 2.3.1.86
   H+ + NADH + (2E)-Tetradecenoyl-[acp] -> NAD + Myristoyl-ACP  (cytosol)
   Genes: QNRV01000002_1_2 or QNRV01000006_1_3 or QNRV01000006_1_4 or QNRV01000015_1_13 or QNRV01000019_1_58 or QNRV01000027_1_21 or QNRV01000027_1_22 or QNRV01000045_1_9

14. (3R)-3-Hydroxypalmitoyl-[acyl-carrier-protein]:NADP+ oxidoreductase (rxn05336_c0), EC 2.3.1.85, 2.3.1.86
   NADP + R-3-hydroxypalmitoyl-acyl-carrierprotein- <-> H+ + NADPH + 3-oxohexadecanoyl-acp  (cytosol)
   Genes: QNRV01000001_1_66 or QNRV01000002_1_2 or QNRV01000004_1_19 or QNRV01000006_1_3 or QNRV01000006_1_4 or QNRV01000015_1_13 or QNRV01000027_1_21 or QNRV01000027_1_22 or QNRV01000045_1_9

15. (3R)-3-Hydroxyhexanoyl-[acyl-carrier-protein]:NADP+ oxidoreductase (rxn05337_c0), EC 2.3.1.85, 2.3.1.86
   NADP + D-3-Hydroxyhexanoyl-[acp] <-> H+ + NADPH + 3-Oxohexanoyl-[acp]  (cytosol)
   Genes: QNRV01000001_1_66 or QNRV01000002_1_2 or QNRV01000004_1_19 or QNRV01000006_1_3 or QNRV01000006_1_4 or QNRV01000015_1_13 or QNRV01000027_1_21 or QNRV01000027_1_22 or QNRV01000045_1_9

16. (3R)-3-Hydroxydecanoyl-[acyl-carrier-protein]:NADP+ oxidoreductase (rxn05338_c0), EC 2.3.1.85, 2.3.1.86
   H+ + NADPH + 3-oxodecanoyl-acp -> NADP + (R)-3-Hydroxydecanoyl-[acyl-carrier protein]  (cytosol)
   Genes: QNRV01000001_1_66 or QNRV01000002_1_2 or QNRV01000004_1_19 or QNRV01000006_1_3 or QNRV01000006_1_4 or QNRV01000015_1_13 or QNRV01000027_1_21 or QNRV01000027_1_22 or QNRV01000045_1_9

17. (3R)-3-Hydroxybutanoyl-[acyl-carrier-protein] hydro-lyase (rxn05333_c0), EC 2.3.1.85, 2.3.1.86
   (R)-3-Hydroxydecanoyl-[acyl-carrier protein] <-> H2O + (2E)-Decenoyl-[acp]  (cytosol)
   Genes: QNRV01000002_1_2 or QNRV01000006_1_3 or QNRV01000006_1_4 or QNRV01000015_1_13 or QNRV01000027_1_21 or QNRV01000027_1_22 or QNRV01000045_1_9

18. Decanoyl-[acyl-carrier protein]:malonyl-CoA C-acyltransferase(decarboxylating, oxoacyl- and enoyl-reducing) (rxn05327_c0), EC 2.3.1.85, 2.3.1.86
   H+ + NADH + (2E)-Decenoyl-[acp] -> NAD + Decanoyl-ACP  (cytosol)
   Genes: QNRV01000002_1_2 or QNRV01000006_1_3 or QNRV01000006_1_4 or QNRV01000015_1_13 or QNRV01000019_1_58 or QNRV01000027_1_21 or QNRV01000027_1_22 or QNRV01000045_1_9

19. (3R)-3-Hydroxybutanoyl-[acyl-carrier protein]:NADP+ oxidoreductase (rxn05339_c0), EC 2.3.1.85, 2.3.1.86
   NADP + (R)-3-Hydroxybutanoyl-[acyl-carrier protein] <-> H+ + NADPH + Acetoacetyl-ACP  (cytosol)
   Genes: QNRV01000001_1_66 or QNRV01000002_1_2 or QNRV01000004_1_19 or QNRV01000006_1_3 or QNRV01000006_1_4 or QNRV01000015_1_13 or QNRV01000027_1_21 or QNRV01000027_1_22 or QNRV01000045_1_9

20. (3R)-3-Hydroxydodecanoyl-[acyl-carrier-protein]:NADP+ oxidoreductase (rxn05340_c0), EC 2.3.1.85, 2.3.1.86
   NADP + D-3-Hydroxydodecanoyl-[acp] <-> H+ + NADPH + 3-oxododecanoyl-acp  (cytosol)
   Genes: QNRV01000001_1_66 or QNRV01000002_1_2 or QNRV01000004_1_19 or QNRV01000006_1_3 or QNRV01000006_1_4 or QNRV01000015_1_13 or QNRV01000027_1_21 or QNRV01000027_1_22 or QNRV01000045_1_9

21. (3R)-3-Hydroxyoctanoyl-[acyl-carrier-protein]:NADP+ oxidoreductase (rxn05341_c0), EC 2.3.1.85, 2.3.1.86
   NADP + (R)-3-Hydroxyoctanoyl-[acyl-carrier protein] <-> H+ + NADPH + 3-oxooctanoyl-acp  (cytosol)
   Genes: QNRV01000001_1_66 or QNRV01000002_1_2 or QNRV01000004_1_19 or QNRV01000006_1_3 or QNRV01000006_1_4 or QNRV01000015_1_13 or QNRV01000027_1_21 or QNRV01000027_1_22 or QNRV01000045_1_9

22. (3R)-3-Hydroxytetradecanoyl-[acyl-carrier-protein]:NADP+ oxidoreductase (rxn05342_c0), EC 2.3.1.85, 2.3.1.86
   NADP + HMA <-> H+ + NADPH + 3-oxotetradecanoyl-acp  (cytosol)
   Genes: QNRV01000001_1_66 or QNRV01000002_1_2 or QNRV01000004_1_19 or QNRV01000006_1_3 or QNRV01000006_1_4 or QNRV01000015_1_13 or QNRV01000027_1_21 or QNRV01000027_1_22 or QNRV01000045_1_9

23. 4-methyl-3-oxo-hexanoyl-ACP:NADP+ oxidoreductase (rxn05360_c0), EC 1.1.1.100
   H+ + NADPH + 4-methyl-3-oxo-hexanoyl-ACP <-> NADP + 4-methyl-3-hydroxy-hexanoyl-ACP  (cytosol)
   Genes: QNRV01000001_1_66 or QNRV01000004_1_19

24. 6-methyl-3-oxo-octanoyl-ACP:NADP+ oxidoreductase (rxn05364_c0), EC 1.1.1.100
   H+ + NADPH + 6-methyl-3-oxo-octanoyl-ACP <-> NADP + 6-methyl-3-hydroxy-octanoyl-ACP  (cytosol)
   Genes: QNRV01000001_1_66 or QNRV01000004_1_19

25. 8-methyl-3-oxo-decanoyl-ACP:NADP+ oxidoreductase (rxn05368_c0), EC 1.1.1.100
   H+ + NADPH + 8-methyl-3-oxo-decanoyl-ACP <-> NADP + 8-methyl-3-hydroxy-decanoyl-ACP  (cytosol)
   Genes: QNRV01000001_1_66 or QNRV01000004_1_19

26. 10-methyl-3-oxo-dodecanoyl-ACP:NADP+ oxidoreductase (rxn05372_c0), EC 1.1.1.100
   H+ + NADPH + 10-methyl-3-oxo-dodecanoyl-ACP <-> NADP + 10-methyl-3-hydroxy-dodecanoyl-ACP  (cytosol)
   Genes: QNRV01000001_1_66 or QNRV01000004_1_19

27. 12-methyl-3-oxo-tetra-decanoyl-ACP:NADP+ oxidoreductase (rxn05376_c0), EC 1.1.1.100
   H+ + NADPH + 12-methyl-3-oxo-tetra-decanoyl-ACP <-> NADP + 12-methyl-3-hydroxy-tetra-decanoyl-ACP  (cytosol)
   Genes: QNRV01000001_1_66 or QNRV01000004_1_19

28. 14-methyl-3-oxo-hexa-decanoyl-ACP:NADP+ oxidoreductase (rxn05380_c0), EC 1.1.1.100
   H+ + NADPH + 14-methyl-3-oxo-hexa-decanoyl-ACP <-> NADP + 14-methyl-3-hydroxy-hexa-decanoyl-ACP  (cytosol)
   Genes: QNRV01000001_1_66 or QNRV01000004_1_19

29. 5-methyl-3-oxo-hexanoyl-ACP:NADP+ oxidoreductase (rxn05385_c0), EC 1.1.1.100
   H+ + NADPH + 5-methyl-3-oxo-hexanoyl-ACP <-> NADP + 5-methyl-3-hydroxy-hexanoyl-ACP  (cytosol)
   Genes: QNRV01000001_1_66 or QNRV01000004_1_19

30. 7-methyl-3-oxo-octanoyl-ACP:NADP+ oxidoreductase (rxn05389_c0), EC 1.1.1.100
   H+ + NADPH + 7-methyl-3-oxo-octanoyl-ACP <-> NADP + 7-methyl-3-hydroxy-octanoyl-ACP  (cytosol)
   Genes: QNRV01000001_1_66 or QNRV01000004_1_19

31. 9-methyl-3-oxo-decanoyl-ACP:NADP+ oxidoreductase (rxn05393_c0), EC 1.1.1.100
   H+ + NADPH + 9-methyl-3-oxo-decanoyl-ACP <-> NADP + 9-methyl-3-hydroxy-decanoyl-ACP  (cytosol)
   Genes: QNRV01000001_1_66 or QNRV01000004_1_19

32. 11-methyl-3-oxo-dodecanoyl-ACP:NADP+ oxidoreductase (rxn05397_c0), EC 1.1.1.100
   H+ + NADPH + 11-methyl-3-oxo-dodecanoyl-ACP <-> NADP + 11-methyl-3-hydroxy-dodecanoyl-ACP  (cytosol)
   Genes: QNRV01000001_1_66 or QNRV01000004_1_19

33. 13-methyl-3-oxo-tetra-decanoyl-ACP:NADP+ oxidoreductase (rxn05401_c0), EC 1.1.1.100
   H+ + NADPH + 13-methyl-3-oxo-tetra-decanoyl-ACP <-> NADP + 13-methyl-3-hydroxy-tetra-decanoyl-ACP  (cytosol)
   Genes: QNRV01000001_1_66 or QNRV01000004_1_19

34. 15-methyl-3-oxo-hexa-decanoyl-ACP:NADP+ oxidoreductase (rxn05405_c0), EC 1.1.1.100
   H+ + NADPH + 15-methyl-3-oxo-hexa-decanoyl-ACP <-> NADP + 15-methyl-3-hydroxy-hexa-decanoyl-ACP  (cytosol)
   Genes: QNRV01000001_1_66 or QNRV01000004_1_19

35. 4-methyl-3-oxo-pentanoyl-ACP:NADP+ oxidoreductase (rxn05410_c0), EC 1.1.1.100
   H+ + NADPH + 4-methyl-3-oxo-pentanoyl-ACP <-> NADP + 4-methyl-3-hydroxy-pentanoyl-ACP  (cytosol)
   Genes: QNRV01000001_1_66 or QNRV01000004_1_19

36. 6-methyl-3-oxo-heptanoyl-ACP:NADP+ oxidoreductase (rxn05414_c0), EC 1.1.1.100
   H+ + NADPH + 6-methyl-3-oxo-heptanoyl-ACP <-> NADP + 6-methyl-3-hydroxy-heptanoyl-ACP  (cytosol)
   Genes: QNRV01000001_1_66 or QNRV01000004_1_19

37. 8-methyl-3-oxo-nonanoyl-ACP:NADP+ oxidoreductase (rxn05418_c0), EC 1.1.1.100
   H+ + NADPH + 8-methyl-3-oxo-nonanoyl-ACP <-> NADP + 8-methyl-3-hydroxy-nonanoyl-ACP  (cytosol)
   Genes: QNRV01000001_1_66 or QNRV01000004_1_19

38. 10-methyl-3-oxo-undecanoyl-ACP:NADP+ oxidoreductase (rxn05422_c0), EC 1.1.1.100
   H+ + NADPH + 10-methyl-3-oxo-undecanoyl-ACP <-> NADP + 10-methyl-3-hydroxy-undecanoyl-ACP  (cytosol)
   Genes: QNRV01000001_1_66 or QNRV01000004_1_19

39. 12-methyl-3-oxo-tridecanoyl-ACP:NADP+ oxidoreductase (rxn05426_c0), EC 1.1.1.100
   H+ + NADPH + 12-methyl-3-oxo-tridecanoyl-ACP <-> NADP + 12-methyl-3-hydroxy-tridecanoyl-ACP  (cytosol)
   Genes: QNRV01000001_1_66 or QNRV01000004_1_19

40. 14-methyl-3-oxo-pentadecanoyl-ACP:NADP+ oxidoreductase (rxn05430_c0), EC 1.1.1.100
   H+ + NADPH + 14-methyl-3-oxo-pentadecanoyl-ACP <-> NADP + 14-methyl-3-hydroxy-pentadecanoyl-ACP  (cytosol)
   Genes: QNRV01000001_1_66 or QNRV01000004_1_19

41. 3-Hydroxyoctodecanoyl-ACP:NADP+ oxidoreductase (rxn05461_c0), EC 1.1.1.100
   H+ + NADPH + 3-Oxooctodecanoyl-ACP <-> NADP + 3-Hydroxyoctodecanoyl-ACP  (cytosol)
   Genes: QNRV01000001_1_66 or QNRV01000004_1_19

42. acyl-[acyl-carrier-protein]:NAD+ oxidoreductase (rxn05994_c0), EC 1.3.1.9
   H+ + NADH + trans-2,3-Dehydroacyl-[acyl-carrier protein] -> NAD + Acyl-[acyl-carrier protein]  (cytosol)
   Genes: QNRV01000019_1_58

43. (3R)-3-Hydroxypalmitoyl-[acyl-carrier protein] hydro-lyase (rxn06698_c0), EC 4.2.1.59
   R-3-hydroxypalmitoyl-acyl-carrierprotein- <-> H2O + 2-Hexadecenoyl-[acyl-carrier protein]  (cytosol)

44. rxn07579 (rxn07579_c0), EC 1.3.1.9
   H+ + NADH + (2E)-Octadecenoyl-[acp] -> NAD + Stearoyl-[acyl-carrier protein]  (cytosol)
   Genes: QNRV01000019_1_58

45. 3-oxoacyl-[acyl-carrier-protein] reductase (n-C12:1) (rxn07987_c0), EC 1.1.1.100
   H+ + NADPH + 3-oxo-cis-dodec-5-enoyl-[acyl-carrier protein] <-> NADP + (R)-3-hydroxy-cis-dodec-5-enoyl-[acyl-carrier protein]  (cytosol)
   Genes: QNRV01000001_1_66 or QNRV01000004_1_19

46. 3-hydroxyacyl-[acyl-carrier-protein] dehydratase (n-C12:1) (rxn07976_c0), EC 4.2.1.59
   (R)-3-hydroxy-cis-dodec-5-enoyl-[acyl-carrier protein] -> H2O + trans-3-cis-5-dodecenoyl-[acyl-carrier protein]  (cytosol)

47. enoyl-[acyl-carrier-protein] reductase (NADH) (n-C12:1) (rxn08386_c0), EC 1.3.1.9
   H+ + NADH + trans-3-cis-5-dodecenoyl-[acyl-carrier protein] <-> NAD + cis-dodec-5-enoyl-[acyl-carrier protein]  (cytosol)
   Genes: QNRV01000019_1_58

48. 3-oxoacyl-[acyl-carrier-protein] reductase (n-C14:1) (rxn07989_c0), EC 1.1.1.100
   H+ + NADPH + 3-oxo-cis-myristol-7-eoyl-[acyl-carrier protein] <-> NADP + (R)-3-hydroxy-cis-myristol-7-eoyl-[acyl-carrier protein]  (cytosol)
   Genes: QNRV01000001_1_66 or QNRV01000004_1_19

49. 3-hydroxyacyl-[acyl-carrier-protein] dehydratase (n-C14:1) (rxn07977_c0), EC 4.2.1.59
   (R)-3-hydroxy-cis-myristol-7-eoyl-[acyl-carrier protein] -> H2O + trans-3-cis-7-myristoleoyl-[acyl-carrier protein]  (cytosol)

50. enoyl-[acyl-carrier-protein] reductase (NADH) (n-C14:1) (rxn08390_c0), EC 1.3.1.9
   H+ + NADH + trans-3-cis-7-myristoleoyl-[acyl-carrier protein] <-> NAD + Tetradecenoyl-ACP  (cytosol)
   Genes: QNRV01000019_1_58

51. 3-oxoacyl-[acyl-carrier-protein] reductase (n-C16:1) (rxn07991_c0), EC 1.1.1.100
   H+ + NADPH + 3-oxo-cis-palm-9-eoyl-[acyl-carrier protein] <-> NADP + (R)-3-hydroxy-cis-palm-9-eoyl-[acyl-carrier protein]  (cytosol)
   Genes: QNRV01000001_1_66 or QNRV01000004_1_19

52. 3-hydroxyacyl-[acyl-carrier-protein] dehydratase (n-C16:1) (rxn07978_c0), EC 4.2.1.59
   (R)-3-hydroxy-cis-palm-9-eoyl-[acyl-carrier protein] -> H2O + trans-3-cis-9-palmitoleoyl-[acyl-carrier protein]  (cytosol)

53. enoyl-[acyl-carrier-protein] reductase (NADH) (n-C16:1) (rxn08394_c0), EC 1.3.1.9
   H+ + NADH + trans-3-cis-9-palmitoleoyl-[acyl-carrier protein] <-> NAD + Hexadecenoyl-ACP  (cytosol)
   Genes: QNRV01000019_1_58

54. 3-oxoacyl-[acyl-carrier-protein] reductase (n-C18:0) (rxn07992_c0), EC 1.1.1.100
   H+ + NADPH + 3-Oxooctadecanoyl-[acyl-carrier protein] <-> NADP + R-3-Hydroxyoctadecanoyl-acyl-carrierprotein-  (cytosol)
   Genes: QNRV01000001_1_66 or QNRV01000004_1_19

55. 3-hydroxyacyl-[acyl-carrier-protein] dehydratase (n-C18:0) (rxn07979_c0), EC 4.2.1.59
   R-3-Hydroxyoctadecanoyl-acyl-carrierprotein- -> H2O + trans-octadec-2-enoyl-[acyl-carrier protein]  (cytosol)

56. 3-oxoacyl-[acyl-carrier-protein] reductase (n-C18:1) (rxn07993_c0), EC 1.1.1.100
   H+ + NADPH + 3-oxo-cis-vacc-11-enoyl-[acyl-carrier protein] <-> NADP + (R)-3-hydroxy-cis-vacc-11-enoyl-[acyl-carrier protein]  (cytosol)
   Genes: QNRV01000001_1_66 or QNRV01000004_1_19

57. 3-hydroxyacyl-[acyl-carrier-protein] dehydratase (n-C18:1) (rxn07980_c0), EC 4.2.1.59
   (R)-3-hydroxy-cis-vacc-11-enoyl-[acyl-carrier protein] -> H2O + trans-3-cis-11-vacceoyl-[acyl-carrier protein]  (cytosol)

58. enoyl-[acyl-carrier-protein] reductase (NADH) (n-C18:1) (rxn08398_c0), EC 1.3.1.9
   H+ + NADH + trans-3-cis-11-vacceoyl-[acyl-carrier protein] <-> NAD + Octadecenoyl-ACP  (cytosol)
   Genes: QNRV01000019_1_58